Caprolactam degradation in an organism or community that the file does not name
Subsystem of Automatically generated from KEGG database (eljungqvist/eciGEL), a genome-scale metabolic model of an organism or community that the file does not name. It holds 5 reactions and 3 genes.

1. dicarboxylate acyl-coa dehydrogenase (c6:0) (R06943), EC 1.3.99.-
   FADH2 + 5-Carboxy-2-pentenoyl-CoA -> FAD + Adipyl-CoA  (cytosol)
   Genes: IB49_11270
   Note: Included by getKEGGModelForOrganism (using HMMs)

2. cyclohexanol:NAD+ oxidoreductase (R02229), EC 1.1.1.163, 1.1.1.245
   NADH + H+ + Cyclohexanone -> NAD+ + Cyclohexanol  (cytosol)
   Genes: IB49_00335
   Note: Included by getKEGGModelForOrganism (using HMMs)

3. cyclohexanol:NAD+ oxidoreductase (reversible) (R02229_REV), EC 1.1.1.163, 1.1.1.245
   NAD+ + Cyclohexanol -> NADH + H+ + Cyclohexanone  (cytosol)
   Genes: IB49_00335
   Note: Included by getKEGGModelForOrganism (using HMMs)

4. 6-Hydroxyhexanoate:NADP+ oxidoreductase (R05231), EC 1.1.1.2
   NADP+ + 6-Hydroxyhexanoic acid -> NADPH + H+ + Adipate semialdehyde  (cytosol)
   Genes: IB49_13225
   Note: Included by getKEGGModelForOrganism (using HMMs)

5. 6-Hydroxyhexanoate:NADP+ oxidoreductase (reversible) (R05231_REV), EC 1.1.1.2
   NADPH + H+ + Adipate semialdehyde -> NADP+ + 6-Hydroxyhexanoic acid  (cytosol)
   Genes: IB49_13225
   Note: Included by getKEGGModelForOrganism (using HMMs)